AGORA2 Bifidobacterium breve 689b: Arginine and proline metabolism
Organism: Bifidobacterium breve 689b
12 reactions and 14 genes.

- 5-Deoxyadenosine + H2O => 5-deoxyribose + Adenine in the cytosol. 5-deoxyadenosine nuclosidase, no gene assigned.
- N(2)-acetyl-L-ornithine + 2-Oxoglutarate <=> 2-acetamido-5-oxopentanoate + L-glutamate in the cytosol. acetylornithine transaminase (EC 2.6.1.11), encoded by B689B_RS03525.
- ATP + L-glutamate => ADP + L-Glutamate 5-phosphate in the cytosol. glutamate 5-kinase (EC 2.7.2.11), encoded by B689B_RS08915.
- L-Glutamate 5-phosphate + H+ + NADPH <=> L-Glutamate 5-semialdehyde + NADP+ + phosphate in the cytosol. Glutamate-5-semialdehyde dehydrogenase, reversible (EC 1.2.1.41), encoded by B689B_RS03695.
- N(2)-acetyl-L-ornithine + L-glutamate <=> N-acetyl-L-glutamate(2-) + Ornithine in the cytosol. ornithine transacetylase (EC 2.3.1.35), encoded by B689B_RS03515.
- N-acetyl-L-glutamate(2-) + ATP => N-acetyl-L-gamma-glutamyl phosphate(3-) + ADP in the cytosol. acetylglutamate kinase (EC 2.7.2.8), encoded by B689B_RS03520.
- S-Adenosyl-L-methionine + H+ => S-Adenosylmethioninamine + CO2 in the cytosol. Adenosylmethionine Decarboxylase (EC 4.1.1.50), no gene assigned.
- 2-Oxoglutarate + erythro-4-hydroxy-L-glutamate(1-) => 4-hydroxy-2-oxoglutarate(2-) + L-glutamate in the cytosol. L-Erythro-4-Hydroxyglutamate:2-Oxoglutarate Aminotransferase (EC 2.6.1.1), encoded by B689B_RS03035 or B689B_RS05065 or B689B_RS06865 or B689B_RS07465 or B689B_RS05125 or B689B_RS08905 or B689B_RS02780.
- 5-Methylthioadenosine + H2O => 5-Methylthio-D-ribose + Adenine in the cytosol. methylthioadenosine nucleosidase (EC 3.2.2.16), encoded by B689B_RS08700 and B689B_RS08700.
- NADP+ + L-proline <=> 1-Pyrroline-5-carboxylate + 2 H+ + NADPH in the cytosol. L-ProlineNADP+ 5-oxidoreductase (EC 1.5.1.2), encoded by B689B_RS04305.
- NAD+ + L-proline => 1-Pyrroline-5-carboxylate + 2 H+ + NADH in the cytosol. L-ProlineNAD+ 5-Oxidoreductase (EC 1.5.1.2, 1.5.99.8), encoded by B689B_RS04305.
- H2O + 2 H+ + Urea => CO2 + 2 Ammonium in the cytosol. urease (EC 3.5.1.5), no gene assigned.

Genes: B689B_RS03520, B689B_RS03525, B689B_RS03035, B689B_RS05065, B689B_RS06865, B689B_RS07465, B689B_RS05125, B689B_RS08905, B689B_RS02780, B689B_RS03695, B689B_RS08915, B689B_RS08700, B689B_RS03515, B689B_RS04305